One subsystem of AGORA2 Helicobacter pylori CPY6271, a genome-scale metabolic model of Helicobacter pylori CPY6271, version 2.01: 14 reactions and 9 genes.
Reactions are grouped by the subsystem they have in other AGORA2 strains.

- Glyceraldehyde 3-phosphate + H+ + Pyruvate → CO2 + 1-deoxy-D-xylulose 5-phosphate in the cytoplasm. 1-deoxy-D-xylulose 5-phosphate synthase (EC 4.1.3.37), encoded by 992020.3.537.peg.
- 1-deoxy-D-xylulose 5-phosphate + H+ + NADPH ⇌ 2-C-methyl-D-erythritol 4-phosphate + NADP+ in the cytoplasm. 1-deoxy-D-xylulose reductoisomerase, reversible (EC 1.1.1.267), encoded by AYS67_RS03215 or WP_000260827.1.
- 2-C-methyl-D-erythritol 4-phosphate + CTP + H+ → 4-(cytidine 5-diphospho)-2-C-methyl-D-erythritol + Diphosphate in the cytoplasm. 2-C-methyl-D-erythritol 4-phosphate cytidylyltransferase (EC 2.7.7.60), encoded by AYS67_RS02150.
- 4-(cytidine 5-diphospho)-2-C-methyl-D-erythritol + ATP → 2-phospho-4-(cytidine 5-diphospho)-2-C-methyl-D-erythritol + ADP + H+ in the cytoplasm. 4-(cytidine 5-diphospho)-2-C-methyl-D-erythritol kinase (EC 2.7.1.148), encoded by AYS67_RS05955.
- 2-phospho-4-(cytidine 5-diphospho)-2-C-methyl-D-erythritol → 2-C-methyl-D-erythritol 2,4-cyclodiphosphate + CMP in the cytoplasm. 2-C-methyl-D-erythritol 2,4-cyclodiphosphate synthase (EC 4.6.1.12), encoded by AYS67_RS02150.
- 2-C-methyl-D-erythritol 2,4-cyclodiphosphate + NADH → 1-hydroxy-2-methyl-2-(E)-butenyl 4-diphosphate + H2O + NAD+ in the cytoplasm. 2C-methyl-D-erythritol 2,4 cyclodiphosphate dehydratase (EC 1.17.7.1), encoded by AYS67_RS00750.
- 1-hydroxy-2-methyl-2-(E)-butenyl 4-diphosphate + H+ + NADH → Dimethylallyl diphosphate + H2O + NAD+ in the cytoplasm. 1-hydroxy-2-methyl-2-(E)-butenyl 4-diphosphate reductase (dmpp) (EC 1.17.1.2), encoded by AYS67_RS04220 or WP_000403560.1.
- 1-hydroxy-2-methyl-2-(E)-butenyl 4-diphosphate + H+ + NADPH ⇌ Dimethylallyl diphosphate + H2O + NADP+ in the cytoplasm. 4-hydroxy-3-methylbut-2-enyl diphosphate reductase (NADP), reversible (EC 1.17.1.2), encoded by AYS67_RS04220 or WP_000403560.1.
- Dimethylallyl diphosphate + Leachianone G ⇌ Diphosphate + Sophoraflavanone G in the cytoplasm. dimethylallyl-diphosphate:leachianone-G 2-dimethylallyltransferase, encoded by AYS67_RS05805.
- 1-hydroxy-2-methyl-2-(E)-butenyl 4-diphosphate + H+ + NADH → H2O + Isopentenyl diphosphate + NAD+ in the cytoplasm. 1-hydroxy-2-methyl-2-(E)-butenyl 4-diphosphate reductase (ipdp) (EC 1.17.1.2), encoded by AYS67_RS04220 or WP_000403560.1.
- all-trans-Heptaprenyl diphosphate + Isopentenyl diphosphate → all-trans-Octaprenyl diphosphate + Diphosphate in the cytoplasm. all-trans-Heptaprenyltransferase (EC 2.5.1.90), no gene assigned.
- all-trans-Hexaprenyl diphosphate + Isopentenyl diphosphate → all-trans-Heptaprenyl diphosphate + Diphosphate in the cytoplasm. trans-hexaprenyltranstransferase (EC 2.5.1.30), no gene assigned.
- Farnesyl diphosphate + 3 Isopentenyl diphosphate → all-trans-Hexaprenyl diphosphate + 3 Diphosphate in the cytoplasm. Hexaprenyl-pyrophosphate-synthase (EC 2.5.1.83), no gene assigned.
- 1-hydroxy-2-methyl-2-(E)-butenyl 4-diphosphate + H+ + NADPH → H2O + Isopentenyl diphosphate + NADP+ in the cytoplasm. isopentenyl-diphosphateNAD(P)+ oxidoreductase (EC 1.17.1.2), encoded by AYS67_RS04220 or WP_000403560.1.

Genes: AYS67_RS05955, AYS67_RS04220, WP_000403560.1, AYS67_RS03215, WP_000260827.1, 992020.3.537.peg, AYS67_RS05805, AYS67_RS00750, AYS67_RS02150

Subsystem: Terpenoid backbone biosynthesis